Alanine, aspartate and glutamate metabolism in Cyanobium gracile (strain ATCC 27147 / PCC 6307)
Subsystem of Path2Models BMID000000142603, a genome-scale metabolic model of Cyanobium gracile (strain ATCC 27147 / PCC 6307). It holds 25 reactions and 24 genes.
The model assigns no subsystems; reactions are grouped by the KEGG pathway of their KEGG reaction, so a group may be only a fragment of its pathway. Arrows are two-way because the pipeline did not curate directions.

reaction | equation | compartment | EC | gene rule | PMID
5-phosphoribosylamine:diphosphate phospho-alpha-D-ribosyltransferase (glutamate-amidating) | H2O + L-glutamine zwitterion + 5-phosphoribosyl diphosphate <=> diphosphate(3-) + 5-phosphonato-D-ribosylaminium(1-) + L-glutamate | intracellular | 2.4.2.14 | Cyagr_2388 | -
hydrogen-carbonate:L-glutamine amido-ligase (ADP-forming, carbamate-phosphorylating) | H2O + 2 ATP + L-glutamine zwitterion + bicarbonate <=> 2 H(+) + carbamoyl phosphate(2-) + 2 ADP + L-glutamate + phosphate | intracellular | 6.3.5.5 | Cyagr_0433 or Cyagr_0818 | -
carbamoyl-phosphate:L-aspartate carbamoyltransferase | H(+) + N-carbamoyl-L-aspartate(2-) + phosphate <=> carbamoyl phosphate(2-) + L-aspartate(1-) | intracellular | 2.1.3.2 | Cyagr_1892 | -
IMP:L-aspartate ligase (GDP-forming) | H(+) + IMP(2-) + L-aspartate(1-) + GTP <=> 2 H(+) + GDP(2-) + N(6)-(1,2-dicarboxylatoethyl)-AMP(4-) + phosphate | intracellular | 6.3.4.4 | Cyagr_0073 | -
N6-(1,2-dicarboxyethyl)AMP AMP-lyase (fumarate-forming) | AMP + fumarate(2-) <=> N(6)-(1,2-dicarboxylatoethyl)-AMP(4-) | intracellular | 4.3.2.2 | Cyagr_3064 | -
N-Acetyl-L-aspartate amidohydrolase | H2O + N-acetyl-L-aspartate(2-) <=> acetate + L-aspartate(1-) | intracellular | 3.5.1.15 | Cyagr_1453 | -
L-aspartate:L-glutamine amido-ligase (AMP-forming) | H2O + ATP + L-glutamine zwitterion + L-aspartate(1-) <=> H(+) + diphosphate(3-) + AMP + L-asparagine zwitterion + L-glutamate | intracellular | 6.3.5.4 | Cyagr_1197 or Cyagr_1213 or Cyagr_0822 | -
L-Asparagine amidohydrolase | NH4(+) + L-aspartate(1-) <=> L-asparagine zwitterion + H2O | intracellular | 3.5.1.1, 3.5.1.38, 3.5.5.4 | Cyagr_0822 or Cyagr_1197 or Cyagr_1213 | -
L-aspartate:ammonia ligase (AMP-forming) | H(+) + diphosphate(3-) + AMP + L-asparagine zwitterion <=> NH4(+) + ATP + L-aspartate(1-) | intracellular | 6.3.1.1, 6.3.5.4 | Cyagr_0822 or Cyagr_1197 or Cyagr_1213 | -
L-Aspartic acid:oxygen oxidoreductase (deaminating) | H2O + dioxygen + L-aspartate(1-) <=> NH4(+) + hydrogen peroxide + oxaloacetate | intracellular | 1.4.3.15, 1.4.3.16, 1.4.3.2 | Cyagr_2963 | -
L-Alanine:NAD+ oxidoreductase (deaminating) | H2O + L-alanine zwitterion + NAD(+) <=> H(+) + NADH(2-) + NH4(+) + pyruvate | intracellular | 1.4.1.1 | Cyagr_3173 or Cyagr_0477 | -
L-glutamate:NAD+ oxidoreductase (transaminating) | H(+) + NADH(2-) + 2-oxoglutarate + L-glutamine zwitterion <=> NAD(+) + 2 L-glutamate | intracellular | 1.4.1.14 | Cyagr_0685 or Cyagr_1197 or Cyagr_1213 | -
L-Aspartate:2-oxoglutarate aminotransferase | oxaloacetate + L-glutamate <=> 2-oxoglutarate + L-aspartate(1-) | intracellular | 2.6.1.1 | Cyagr_0685 | -
L-Glutamate:NADP+ oxidoreductase (transaminating) | H(+) + 2-oxoglutarate + L-glutamine zwitterion + NADPH <=> NADP(+) + 2 L-glutamate | intracellular | 1.4.1.13 | Cyagr_0685 or Cyagr_1197 or Cyagr_1213 | -
L-glutamate 1-carboxy-lyase (4-aminobutanoate-forming) | H(+) + L-glutamate <=> CO(2) + 4-aminobutanoate | intracellular | 4.1.1.15, 4.1.1.19 | Cyagr_2398 | -
L-Glutamate:ammonia ligase (ADP-forming) | H(+) + L-glutamine zwitterion + ADP + phosphate <=> NH4(+) + ATP + L-glutamate | intracellular | 6.3.1.2 | Cyagr_0475 or Cyagr_0996 or Cyagr_1005 or Cyagr_1013 or Cyagr_1554 | -
L-Glutamine amidohydrolase | H2O + L-glutamine zwitterion <=> NH4(+) + L-glutamate | intracellular | 1.4.1.13, 1.4.7.1, 3.5.1.2, 3.5.1.38, 4.3.3.6, 6.3.5.4, 6.3.5.5 | Cyagr_1554 or Cyagr_0475 or Cyagr_0996 or Cyagr_1005 or Cyagr_1013 | -
L-glutamine:D-fructose-6-phosphate isomerase (deaminating) | L-glutamine zwitterion + beta-D-fructofuranose 6-phosphate(2-) <=> 2-ammonio-2-deoxy-D-glucopyranose 6-phosphate(1-) + L-glutamate | intracellular | 2.6.1.16 | Cyagr_2181 or Cyagr_3130 | -
L-glutamate:NAD+ oxidoreductase (deaminating) | H2O + NAD(+) + L-glutamate <=> H(+) + NADH(2-) + NH4(+) + 2-oxoglutarate | intracellular | 1.4.1.2, 1.4.1.3, 1.4.1.4 | Cyagr_0685 | -
L-Glutamate:NADP+ oxidoreductase (deaminating) | H2O + NADP(+) + L-glutamate <=> H(+) + NH4(+) + 2-oxoglutarate + NADPH | intracellular | 1.4.1.13, 1.4.1.2, 1.4.1.3, 1.4.1.4 | Cyagr_0685 | -
L-Alanine:2-oxoglutarate aminotransferase | pyruvate + L-glutamate <=> 2-oxoglutarate + L-alanine zwitterion | intracellular | 2.6.1.2 | Cyagr_0477 or Cyagr_3173 or Cyagr_0685 | -
L-Alanine:glyoxylate aminotransferase | pyruvate + glycine <=> L-alanine zwitterion + glyoxylate | intracellular | 2.6.1.44 | Cyagr_0477 or Cyagr_3173 | -
L-alanine:oxaloacetate aminotransferase | pyruvate + L-aspartate(1-) <=> L-alanine zwitterion + oxaloacetate | intracellular | 2.6.1.12 | Cyagr_0477 or Cyagr_3173 | -
L-Citrulline:L-aspartate ligase (AMP-forming) | H(+) + diphosphate(3-) + AMP + (N(omega)-L-arginino)succinate(1-) <=> L-citrulline zwitterion + ATP + L-aspartate(1-) | intracellular | 6.3.4.5 | Cyagr_2410 | -
2-(Nomega-L-arginino)succinate arginine-lyase (fumarate-forming) | L-argininium(1+) + fumarate(2-) <=> (N(omega)-L-arginino)succinate(1-) | intracellular | 4.3.2.1 | Cyagr_2346 | -